One subsystem of Lactobacillus curvatus strain KG6 (Tjmoutinho/Lactobacillus), a genome-scale metabolic model of Latilactobacillus curvatus: 4 reactions and 4 genes.
The model file names no subsystems; reactions are grouped by the subsystem or pathway that their identifiers have in BiGG, VMH, KEGG or MetaCyc, so a group may be only a fragment of its pathway.

1. dTDPglucose 4,6-hydro-lyase, EC 4.2.1.46
   dTDPglucose => H2O + dTDP-4-oxo-6-deoxy-D-glucose  (cytosol)
   Genes: 28038__SBML_DOT0SBML_DOT__peg_._406

2. 1D-myo-Inositol 3-phosphate phosphohydrolase, EC 3.1.3.25
   H2O + Inositol 3-phosphate => Phosphate + L-Inositol  (cytosol)
   Genes: 28038__SBML_DOT0SBML_DOT__peg_._842

3. ATP:streptomycin 6-phosphotransferase, EC 2.7.1.72
   ATP + Streptomycin <=> ADP + Streptomycin 6-phosphate  (cytosol)
   Genes: 28038__SBML_DOT0SBML_DOT__peg_._224

4. ATP:D-glucose 6-phosphotransferase, EC 2.7.1.1, 2.7.1.2
   ATP + D-Glucose <=> ADP + H+ + D-glucose-6-phosphate  (cytosol)
   Genes: 28038__SBML_DOT0SBML_DOT__peg_._1401

Subsystem: Streptomycin biosynthesis